One subsystem of Desulfovibrio_8 (cgj-tang/MAMBO_MCMC_run), a genome-scale metabolic model of an organism or community that the file does not name: 9 reactions and 9 genes.
The model file names no subsystems; reactions are grouped by the subsystem or pathway that their identifiers have in BiGG, VMH, KEGG or MetaCyc, so a group may be only a fragment of its pathway.

1. 5-Methylthio-5-deoxy-D-ribose-1-phosphate ketol-isomerase, EC 5.3.1.23
   methylthioribose-1-phosphate <=> methylthioribulose-1-phosphate  (cytosol_0)
   Genes: kb|g.3574.peg.1131

2. serine O-acetyltransferase, EC 2.3.1.30
   Acetyl-CoA + L-Serine => CoA + O-Acetyl-L-serine  (cytosol_0)
   Genes: kb|g.3574.peg.2089

3. O3-Acetyl-L-serine acetate-lyase (adding hydrogen sulfide), EC 2.5.1.47, 2.5.1.65
   H2S + O-Acetyl-L-serine => Acetate + H+ + L-Cysteine  (cytosol_0)
   Genes: kb|g.3574.peg.2482

4. L-Cysteine L-homocysteine-lyase (deaminating), EC 4.1.99.1, 4.4.1.1, 4.4.1.28
   H2O + L-Cysteine => NH3 + Pyruvate + H2S  (cytosol_0)
   Genes: kb|g.3574.peg.1934

5. S-Adenosyl-L-homocysteine hydrolase, EC 3.3.1.1
   H2O + S-Adenosyl-homocysteine <=> Homocysteine + Adenosine  (cytosol_0)
   Genes: kb|g.3574.peg.1290

6. 5-Methyltetrahydropteroyltri-L-glutamate:L-homocysteine, EC 2.1.1.14
   Homocysteine + 5-Methyltetrahydropteroyltri-L-glutamate <=> L-Methionine + Tetrahydropteroyltri-L-glutamate  (cytosol_0)
   Genes: kb|g.3574.peg.1176

7. 5-Methyltetrahydrofolate:L-homocysteine S-methyltransferase, EC 2.1.1.13
   Homocysteine + 5-Methyltetrahydrofolate <=> L-Methionine + Tetrahydrofolate  (cytosol_0)
   Genes: kb|g.3574.peg.2545

8. ATP:L-methione S-adenosyltransferase, EC 2.5.1.6
   H2O + ATP + L-Methionine <=> Phosphate + PPi + S-Adenosyl-L-methionine  (cytosol_0)
   Genes: kb|g.3574.peg.2341

9. L-methionine:oxidized-thioredoxin S-oxidoreductase, EC 1.8.4.13, 1.8.4.14
   H2O + L-Methionine + trdox <=> L-Methionine S-oxide + trdrd  (cytosol_0)
   Genes: kb|g.3574.peg.2819

Genes: kb|g.3574.peg.1176, kb|g.3574.peg.2482, kb|g.3574.peg.2545, kb|g.3574.peg.1131, kb|g.3574.peg.2089, kb|g.3574.peg.1934, kb|g.3574.peg.2341, kb|g.3574.peg.1290, kb|g.3574.peg.2819

Subsystem: Cysteine and methionine metabolism